1235800.0 (lanl/friendlyNets): Reactions with no subsystem (part 1 of 2)
Organism: Lachnospiraceae bacterium 10-1
206 reactions and 189 genes.

reaction | equation | compartment | EC | gene rule | PMID
DNA replication | -> DNA replication | cytosol | - | (EOS73200.1 and EOS72559.1 and (EOS77882.1 or EOS75470.1 or EOS77642.1) and (EOS75624.1 or EOS74997.1) and (EOS77757.1 or EOS76926.1 or EOS75551.1 or EOS74355.1) and EOS78617.1 and EOS72563.1 and EOS73625.1 and EOS74759.1 and EOS76990.1 and EOS72564.1 and EOS78618.1 and EOS72560.1 and EOS75139.1 and EOS74177.1 and EOS73503.1) or EOS76218.1 or EOS73144.1 or EOS76750.1 | -
biomass | 0.00719528 Mn2+ + 0.0251172 Phosphatidylglycerol dioctadecanoyl + 0.00309563 Stearoyllipoteichoic acid (n=24), linked, unsubstituted + 0.00309563 Stearoyllipoteichoic acid (n=24), linked, glucose substituted + 0.0251172 phosphatidylethanolamine dioctadecanoyl + 0.00719528 Heme + 0.0251172 Stearoylcardiolipin (B. subtilis) + 0.00309563 Stearoyllipoteichoic acid (n=24), linked, N-acetyl-D-glucosamine + 0.00309563 tcam + 0.00719528 Ca2+ + 0.00719528 GSH + 0.00719528 Zn2+ + 0.00309563 Stearoyllipoteichoic acid (n=24), linked, D-alanine substituted + 0.00719528 Cl- + 0.00719528 Co2+ + 0.0116907 dGTP + 0.00719528 S-Adenosyl-L-methionine + 0.409331 Glycine + 0.176189 L-Phenylalanine + RNA transcription + Protein biosynthesis + 0.00719528 Siroheme + 0.161028 L-Proline + 0.00719528 Calomide + 0.00719528 Tetrahydrofolate + 0.00719528 FAD + 0.0544956 L-Tryptophan + 0.0151845 TTP + 0.0424026 GTP + 0.00309563 glycerol teichoic acid (n=45), linked, unsubstituted + 0.11104 L-Tyrosine + 0.186842 L-Threonine + 0.267561 L-Alanine + 0.00719528 Sulfate + 0.0261242 CTP + 0.261005 L-Glutamine + 41.2914 ATP + 0.00719528 NADP + 0.056954 L-Cysteine + 0.00719528 Fe2+ + 0.00719528 BIOT + 0.193398 L-Arginine + 0.00719528 Putrescine + 0.34746 L-Leucine + 0.00719528 UDP-N-acetylglucosamine + 0.00719528 CoA + 0.00719528 ACP + 0.00719528 Spermidine + 0.148326 L-Aspartate + 0.00719528 TPP + 0.00309563 glycerol teichoic acid (n=45), linked, D-ala substituted + 0.00719528 Mg + 0.00309563 Bactoprenyl diphosphate + 0.00719528 NAD + DNA replication + 0.261005 L-Glutamate + 0.00309563 Peptidoglycan polymer (n subunits) + 0.0151845 dATP + 0.00719528 FMN + 0.00719528 K+ + 0.216753 L-Serine + 0.00719528 Menaquinone 8 + 0.307716 L-Valine + 0.148326 L-Asparagine + 41.257 H+ + 0.0819482 L-Histidine + 0.113498 L-Methionine + 0.0116907 dCTP + 0.00719528 Riboflavin + 0.270429 L-Isoleucine + 0.0282247 UTP + 0.00719528 5-Methyltetrahydrofolate + 0.00719528 fe3 + 0.323695 L-Lysine + 0.00719528 10-Formyltetrahydrofolate + 0.00309563 glycerol teichoic acid (n=45), linked, glucose substituted + 0.00719528 Ubiquinone-8 + 0.00719528 Cu2+ + 0.00719528 Pyridoxal phosphate + 0.00719528 2-Demethylmenaquinone 8 -> 0.00719528 apo-ACP + 0.00719528 Dimethylbenzimidazole + Biomass + 0.00719528 Cobinamide + 41.2498 Phosphate + 41.257 ADP + 0.0123825 Peptidoglycan polymer (n-1 subunits) + 45.354 H2O + 0.184897 PPi | cytosol | - | - | -
Teichoic acid (glucose substituted) export | Prenol-45n teichoic acid-glucose substituted + Peptidoglycan polymer (n-1 subunits) <-> glycerol teichoic acid (n=45), linked, glucose substituted + H+ + Undecaprenylphosphate | cytosol | 3.6.3.40 | EOS74058.1 and EOS74057.1 | -
Teichoic acid (unsubstituted) export | Prenol-45n teichoic acid + Peptidoglycan polymer (n-1 subunits) <-> glycerol teichoic acid (n=45), linked, unsubstituted + H+ + Undecaprenylphosphate | cytosol | 3.6.3.40 | EOS74058.1 and EOS74057.1 | -
Teichoic acid (D-alanine substituted) export | Prenol-45n teichoic acid-alanine substituted + Peptidoglycan polymer (n-1 subunits) <-> glycerol teichoic acid (n=45), linked, D-ala substituted + H+ + Undecaprenylphosphate | cytosol | 3.6.3.40 | EOS74058.1 and EOS74057.1 | -
Peptidoglycan subunit synthesis | Undecaprenyl-diphospho-N-acetylmuramoyl--N-acetylglucosamine-L-ala-D-glu-meso-2-6-diaminopimeloyl-D-ala-D-ala + Peptidoglycan polymer (n-1 subunits) <-> Bactoprenyl diphosphate + Peptidoglycan polymer (n subunits) | cytosol | - | EOS78536.1 or EOS77647.1 | -
aminopeptidase | gly-asp-L + H2O <-> Glycine + L-Aspartate | cytosol | 3.4.13.18 | EOS73567.1 or EOS76764.1 | -
Gly-Phe aminopeptidase | Gly-Phe + H2O <-> L-Phenylalanine + Glycine | cytosol | 3.4.11.2 | EOS73567.1 or EOS76764.1 | -
aminopeptidase | H2O + L-alanylglycine <-> L-Alanine + Glycine | cytosol | 3.4.13.18 | EOS73567.1 or EOS76764.1 | -
Gly-Try aminopeptidase | Gly-Tyr + H2O <-> L-Tyrosine + Glycine | cytosol | 3.4.11.2 | EOS73567.1 or EOS76764.1 | -
aminopeptidase | Gly-Gln + H2O <-> Glycine + L-Glutamine | cytosol | 3.4.13.18 | EOS73567.1 or EOS76764.1 | -
Gly-Cys aminopeptidase | Gly-Cys + H2O <-> Glycine + L-Cysteine | cytosol | 3.4.11.2 | EOS73567.1 or EOS76764.1 | -
methionyl aminopeptidase | gly-glu-L + H2O <-> L-Glutamate + Glycine | cytosol | - | EOS73567.1 or EOS76764.1 | -
10-Formyltetrahydrofolate:L-glutamate ligase (ADP-forming) | 10-Formyltetrahydrofolate + ATP + L-Glutamate -> 10-Formyl-THF-L-glutamate + ADP + Phosphate + H+ | cytosol | 6.3.2.12, 6.3.2.17 | (EOS78259.1 or EOS77507.1) and (EOS78259.1 or EOS77507.1) | -
methionyl aminopeptidase | H2O + ala-L-glu-L <-> L-Glutamate + L-Alanine | cytosol | - | EOS73567.1 or EOS76764.1 | -
methionyl aminopeptidase | H2O + ala-L-Thr-L <-> L-Threonine + L-Alanine | cytosol | - | EOS73567.1 or EOS76764.1 | -
aminopeptidase | Ala-Gln + H2O <-> L-Alanine + L-Glutamine | cytosol | 3.4.13.18 | EOS73567.1 or EOS76764.1 | -
aminopeptidase | H2O + ala-L-asp-L <-> L-Alanine + L-Aspartate | cytosol | 3.4.13.18 | EOS73567.1 or EOS76764.1 | -
aminopeptidase | Ala-His + H2O <-> L-Alanine + L-Histidine | cytosol | 3.4.13.18 | EOS73567.1 or EOS76764.1 | -
methionyl aminopeptidase | met-L-ala-L + H2O + H+ <-> L-Alanine + L-Methionine | cytosol | - | EOS73567.1 or EOS76764.1 | -
aminopeptidase | H2O + Gly-Met <-> Glycine + L-Methionine | cytosol | 3.4.13.18 | EOS73567.1 or EOS76764.1 | -
Gly-Leu aminopeptidase | Gly-Leu + H2O <-> Glycine + L-Leucine | cytosol | 3.4.11.2 | EOS73567.1 or EOS76764.1 | -
methionyl aminopeptidase | H2O + gly-asn-L <-> Glycine + L-Asparagine | cytosol | - | EOS73567.1 or EOS76764.1 | -
Lysophospholipase L1 (2-acylglycerophosphoethanolamine, n-C16:1) (periplasm) | 1-Acyl-sn-glycero-3-phosphoethanolamine hexadec-9-enoyl + H2O <-> Glycerophosphoethanolamine + hexadecenoate + H+ | cytosol | 3.1.1.5 | EOS73526.1 | -
Lysophospholipase L2 (2-acylglycerophosphoethanolamine, n-C12:0) | 2-Acyl-sn-glycero-3-phosphoethanolamine dodecanoyl + H2O <-> H+ + Glycerophosphoethanolamine + ddca | cytosol | 3.1.1.5 | EOS73526.1 | -
Lysophospholipase L1 (2-acylglycerophosphoethanolamine, n-C18:1) (periplasm) | L-2-Lysophosphatidylethanolamine + H2O <-> H+ + Glycerophosphoethanolamine + octadecenoate | cytosol | 3.1.1.5 | EOS73526.1 | -
Lysophospholipase L2 (2-acylglycerophosphoethanolamine, n-C16:0) | 2-Acyl-sn-glycero-3-phosphoethanolamine (n-C16:0) + H2O <-> Palmitate + H+ + Glycerophosphoethanolamine | cytosol | 3.1.1.5 | EOS73526.1 | -
Lysophospholipase L1 (2-acylglycerophosphotidate, n-C16:0) (periplasm) | 1-hexadecanoyl-sn-glycerol 3-phosphate + H2O <-> 2 H+ + Glycerol-3-phosphate + Palmitate | cytosol | 3.1.1.5 | EOS73526.1 | -
isopentadecanoyl-CDPdiacylglycerol:sn-glycerol-3-phosphate 3-phosphatidyltransferase | Glycerol-3-phosphate + CDP-1,2-diisopentadecanoylglycerol <-> Diisopentadecanoylphosphatidylglycerophosphate + CMP | cytosol | 2.7.8.5 | EOS78173.1 | -
Lysophospholipase L2 (2-acylglycerophosphotidate, n-C12:0) | 2-dodecanoyl-sn-glycerol 3-phosphate + H2O <-> ddca + 2 H+ + Glycerol-3-phosphate | cytosol | 3.1.1.5 | EOS73526.1 | -
Lysophospholipase L1 (2-acylglycerophosphotidate, n-C12:0) (periplasm) | 1-dodecanoyl-sn-glycerol 3-phosphate + H2O <-> H+ + Glycerol-3-phosphate + ddca | cytosol | 3.1.1.5 | EOS73526.1 | -
Lysophospholipase L2 (2-acylglycerophosphotidate, n-C18:1) | 2-octadec-11-enoyl-sn-glycerol 3-phosphate + H2O <-> octadecenoate + 2 H+ + Glycerol-3-phosphate | cytosol | 3.1.1.5 | EOS73526.1 | -
Lysophospholipase L1 (2-acylglycerophosphotidate, n-C18:1) (periplasm) | 1-octadec-11-enoyl-sn-glycerol 3-phosphate + H2O <-> 2 H+ + Glycerol-3-phosphate + octadecenoate | cytosol | 3.1.1.5 | EOS73526.1 | -
anteisopentadecanoyl-CDPdiacylglycerol:sn-glycerol-3-phosphate 3-phosphatidyltransferase | CDP-1,2-dianteisopentadecanoylglycerol + Glycerol-3-phosphate <-> Dianteisopentadecanoylphosphatidylglycerophosphate + CMP | cytosol | 2.7.8.5 | EOS78173.1 | -
Phosphatidylglycerol synthase (n-C16:0) | CDP-1,2-dihexadecanoylglycerol + Glycerol-3-phosphate <-> Phosphatidylglycerophosphate dihexadecanoyl + CMP | cytosol | 2.7.8.5 | EOS78173.1 | -
Phosphatidylglycerol synthase (n-C18:1) | CDP-1,2-dioctadec-11-enoylglycerol + Glycerol-3-phosphate <-> Phosphatidylglycerophosphate dioctadec-11-enoyl + CMP | cytosol | 2.7.8.5 | EOS78173.1 | -
Lysophospholipase L2 (2-acylglycerophosphotidate, n-C18:0) | 2-octadecanoyl-sn-glycerol 3-phosphate + H2O <-> ocdca + 2 H+ + Glycerol-3-phosphate | cytosol | 3.1.1.5 | EOS73526.1 | -
Lysophospholipase L1 (2-acylglycerophosphotidate, n-C18:0) (periplasm) | 1-octadecanoyl-sn-glycerol 3-phosphate + H2O <-> H+ + Glycerol-3-phosphate + ocdca | cytosol | 3.1.1.5 | EOS73526.1 | -
isohexadecanoyl-CDPdiacylglycerol:sn-glycerol-3-phosphate 3-phosphatidyltransferase | Glycerol-3-phosphate + CDP-1,2-diisohexadecanoylglycerol <-> Diisohexadecanoylphosphatidylglycerophosphate + CMP | cytosol | 2.7.8.5 | EOS78173.1 | -
Lysophospholipase L2 (2-acylglycerophosphotidate, n-C16:1) | 2-hexadec-9-enoyl-sn-glycerol 3-phosphate + H2O <-> 2 H+ + Glycerol-3-phosphate + hexadecenoate | cytosol | 3.1.1.5 | EOS73526.1 | -
glycerol-3-phosphate acyltransferase (C12:0) | Glycerol-3-phosphate + Dodecanoyl-ACP -> ACP + 1-dodecanoyl-sn-glycerol 3-phosphate | cytosol | 2.3.1.15 | EOS74154.1 or EOS77582.1 or EOS75137.1 | -
acyl-[acyl-carrier-protein] synthetase  (n-C16:1) | ATP + ACP + hexadecenoate -> Hexadecenoyl-ACP + PPi + AMP + 2 H+ | cytosol | 6.2.1.20 | EOS74154.1 or EOS77582.1 or EOS75137.1 | -
laurate-[acyl-carrier-protein] ligase | ATP + ddca + ACP -> PPi + AMP + H+ + Dodecanoyl-ACP | cytosol | 6.2.1.20 | EOS74154.1 or EOS77582.1 or EOS75137.1 | -
acyl-[acyl-carrier-protein] synthetase  (n-C14:1) | ATP + ACP + tetradecenoate -> PPi + AMP + 2 H+ + Tetradecenoyl-ACP | cytosol | 6.2.1.20 | EOS74154.1 or EOS77582.1 or EOS75137.1 | -
glycerol-3-phosphate acyltransferase (C14:1) | Tetradecenoyl-ACP + 2 H+ + Glycerol-3-phosphate -> ACP + 1-tetradec-7-enoyl-sn-glycerol 3-phosphate | cytosol | 2.3.1.15 | EOS74154.1 or EOS77582.1 or EOS75137.1 | -
Lysophospholipase L1 (2-acylglycerophosphotidate, n-C14:1) (periplasm) | 1-tetradec-7-enoyl-sn-glycerol 3-phosphate + H2O -> tetradecenoate + 2 H+ + Glycerol-3-phosphate | cytosol | 3.1.1.5 | EOS73526.1 | -
Phosphatidylglycerol synthase (n-C18:0) | Glycerol-3-phosphate + CDP-1,2-dioctadecanoylglycerol <-> Phosphatidylglycerophosphate dioctadecanoyl + CMP | cytosol | 2.7.8.5 | EOS78173.1 | -
phosphatidylglycerol phosphate phosphatase (n-C18:0) | H2O + Phosphatidylglycerophosphate dioctadecanoyl -> Phosphate + H+ + Phosphatidylglycerol dioctadecanoyl | cytosol | 3.1.3.27 | - | -
stearoyl-cardiolipin synthase | 2 Phosphatidylglycerol dioctadecanoyl -> Glycerol + Stearoylcardiolipin (B. subtilis) | cytosol | - | - | -
Lysophospholipase L2 (2-acylglycerophosphotidate, n-C16:0) | 2-hexadecanoyl-sn-glycerol 3-phosphate + H2O <-> 2 H+ + Glycerol-3-phosphate + Palmitate | cytosol | 3.1.1.5 | EOS73526.1 | -
Phosphatidylglycerol synthase (n-C14:1) | Glycerol-3-phosphate + CDP-1,2-ditetradec-7-enoylglycerol <-> Phosphatidylglycerophosphate ditetradec-7-enoyl + CMP | cytosol | 2.7.8.5 | EOS78173.1 | -
Lysophospholipase L2 (2-acylglycerophosphotidate, n-C14:0) | 2-tetradecanoyl-sn-glycerol 3-phosphate + H2O <-> 2 H+ + Glycerol-3-phosphate + Myristic acid | cytosol | 3.1.1.5 | EOS73526.1 | -
Glycerophosphodiester phosphodiesterase (Glycerophosphoserine) | Glycerophosphoserine + H2O <-> L-Serine + H+ + Glycerol-3-phosphate | cytosol | 3.1.4.46 | EOS73139.1 | -
Phosphatidylserine syntase (n-C18:0) | L-Serine + CDP-1,2-dioctadecanoylglycerol -> CMP + 2 H+ + phosphatidylserine dioctadecanoyl | cytosol | 2.7.8.8 | - | -
Phosphatidylserine decarboxylase (n-C18:0) | phosphatidylserine dioctadecanoyl + 2 H+ -> CO2 + phosphatidylethanolamine dioctadecanoyl | cytosol | 4.1.1.65 | - | -
anteisoheptadecanoyl-CDPdiacylglycerol:sn-glycerol-3-phosphate 3-phosphatidyltransferase | Glycerol-3-phosphate + CDP-1,2-dianteisoheptadecanoylglycerol <-> Dianteisoheptadecanoylphosphatidylglycerophosphate + CMP | cytosol | 2.7.8.5 | EOS78173.1 | -
Phosphatidylglycerol synthase (n-C14:0) | CDP-1,2-ditetradecanoylglycerol + Glycerol-3-phosphate <-> Phosphatidylglycerophosphate ditetradecanoyl + CMP | cytosol | 2.7.8.5 | EOS78173.1 | -
isoheptadecanoyl-CDPdiacylglycerol:sn-glycerol-3-phosphate 3-phosphatidyltransferase | CDP-1,2-diisoheptadecanoylglycerol + Glycerol-3-phosphate <-> Diisoheptadecanoylphosphatidylglycerophosphate + CMP | cytosol | 2.7.8.5 | EOS78173.1 | -
glycerol-3-phosphate acyltransferase (C16:0) | Palmitoyl-ACP + 2 H+ + Glycerol-3-phosphate -> ACP + 1-hexadecanoyl-sn-glycerol 3-phosphate | cytosol | 2.3.1.15 | EOS74154.1 or EOS77582.1 or EOS75137.1 | -
Lysophospholipase L1 (2-acylglycerophosphotidate, n-C16:1) (periplasm) | 1-hexadec-9-enoyl-sn-glycerol 3-phosphate + H2O <-> 2 H+ + Glycerol-3-phosphate + hexadecenoate | cytosol | 3.1.1.5 | EOS73526.1 | -
isotetradecanoyl-CDPdiacylglycerol:sn-glycerol-3-phosphate 3-phosphatidyltransferase | Glycerol-3-phosphate + CDP-1,2-diisotetradecanoylglycerol <-> Diisotetradecanoylphosphatidylglycerophosphate + CMP | cytosol | 2.7.8.5 | EOS78173.1 | -
Lysophospholipase L1 (2-acylglycerophosphotidate, n-C14:0) (periplasm) | H2O + 1-tetradecanoyl-sn-glycerol 3-phosphate <-> H+ + Glycerol-3-phosphate + Myristic acid | cytosol | 3.1.1.5 | EOS73526.1 | -
Phosphatidylglycerol synthase (n-C12:0) | Glycerol-3-phosphate + CDP-1,2-didodecanoylglycerol <-> Phosphatidylglycerophosphate didodecanoyl + CMP | cytosol | 2.7.8.5 | EOS78173.1 | -
Phosphatidylglycerol synthase (n-C16:1) | Glycerol-3-phosphate + CDP-1,2-dihexadec-9-enoylglycerol <-> Phosphatidylglycerophosphate dihexadec-9-enoyl + CMP | cytosol | 2.7.8.5 | EOS78173.1 | -
Lysophospholipase L2 (2-acylglycerophosphoethanolamine, n-C14:0) | 2-Acyl-sn-glycero-3-phosphoethanolamine tetradecanoyl + H2O <-> Myristic acid + H+ + Glycerophosphoethanolamine | cytosol | 3.1.1.5 | EOS73526.1 | -
Lysophospholipase L2 (2-acylglycerophosphoethanolamine, n-C18:1) | 2-Acyl-sn-glycero-3-phosphoethanolamine octadec-11-enoyl + H2O <-> H+ + Glycerophosphoethanolamine + octadecenoate | cytosol | 3.1.1.5 | EOS73526.1 | -
Lysophospholipase L2 (2-acylglycerophosphoethanolamine, n-C18:0) | 2-Acyl-sn-glycero-3-phosphoethanolamine (n-C18:0) + H2O <-> H+ + Glycerophosphoethanolamine + ocdca | cytosol | 3.1.1.5 | EOS73526.1 | -
Lysophospholipase L1 (2-acylglycerophosphoethanolamine, n-C14:0) (periplasm) | 1-Acyl-sn-glycero-3-phosphoethanolamine tetradecanoyl + H2O <-> H+ + Glycerophosphoethanolamine + Myristic acid | cytosol | 3.1.1.5 | EOS73526.1 | -
Lysophospholipase L1 (2-acylglycerophosphoethanolamine, n-C12:0) (periplasm) | 1-Acyl-sn-glycero-3-phosphoethanolamine dodecanoyl + H2O <-> H+ + Glycerophosphoethanolamine + ddca | cytosol | 3.1.1.5 | EOS73526.1 | -
Lysophospholipase L1 (2-acylglycerophosphoethanolamine, n-C16:0) (periplasm) | 1-Acyl-sn-glycero-3-phosphoethanolamine hexadecanoyl + H2O <-> H+ + Palmitate + Glycerophosphoethanolamine | cytosol | 3.1.1.5 | EOS73526.1 | -
Lysophospholipase L1 (2-acylglycerophosphoglycerol, n-C16:0) (periplasm) | 1-Acyl-sn-glycero-3-phosphoglycerol hexadecanoyl + H2O <-> H+ + Palmitate + Glycerophosphoglycerol | cytosol | 3.1.1.5 | EOS73526.1 | -
Lysophospholipase L2 (2-acylglycerophosphoglycerol, n-C16:0) | 2-Acyl-sn-glycero-3-phosphoglycerol hexadecanoyl + H2O <-> H+ + Palmitate + Glycerophosphoglycerol | cytosol | 3.1.1.5 | EOS73526.1 | -
Glycerophosphodiester phosphodiesterase (Glycerophosphoglycerol) | Glycerophosphoglycerol + H2O -> Glycerol + H+ + Glycerol-3-phosphate | cytosol | 3.1.4.46 | EOS73139.1 | -
Lysophospholipase L1 (2-acylglycerophosphoglycerol, n-C16:1) (periplasm) | 1-Acyl-sn-glycero-3-phosphoglycerol hexadec-9-enoyl + H2O <-> H+ + Glycerophosphoglycerol + hexadecenoate | cytosol | 3.1.1.5 | EOS73526.1 | -
Lysophospholipase L2 (2-acylglycerophosphoglycerol, n-C12:0) | 2-Acyl-sn-glycero-3-phosphoglycerol dodecanoyl + H2O <-> H+ + ddca + Glycerophosphoglycerol | cytosol | 3.1.1.5 | EOS73526.1 | -
Lysophospholipase L1 (2-acylglycerophosphoglycerol, n-C12:0) (periplasm) | 1-Acyl-sn-glycero-3-phosphoglycerol dodecanoyl + H2O <-> H+ + ddca + Glycerophosphoglycerol | cytosol | 3.1.1.5 | EOS73526.1 | -
Lysophospholipase L1 (2-acylglycerophosphoglycerol, n-C18:0) (periplasm) | 1-Acyl-sn-glycero-3-phosphoglycerol octadecanoyl + H2O <-> H+ + ocdca + Glycerophosphoglycerol | cytosol | 3.1.1.5 | EOS73526.1 | -
Lysophospholipase L2 (2-acylglycerophosphoglycerol, n-C18:0) | 2-Acyl-sn-glycero-3-phosphoglycerol octadecanoyl + H2O <-> H+ + ocdca + Glycerophosphoglycerol | cytosol | 3.1.1.5 | EOS73526.1 | -
Lysophospholipase L1 (2-acylglycerophosphoglycerol, n-C14:1) (periplasm) | 1-Acyl-sn-glycero-3-phosphoglycerol tetradec-7-enoyl + H2O <-> H+ + Glycerophosphoglycerol + tetradecenoate | cytosol | 3.1.1.5 | EOS73526.1 | -
Lysophospholipase L2 (2-acylglycerophosphoglycerol, n-C14:0) | 2-Acyl-sn-glycero-3-phosphoglycerol tetradecanoyl + H2O <-> H+ + Glycerophosphoglycerol + Myristic acid | cytosol | 3.1.1.5 | EOS73526.1 | -
Lysophospholipase L2 (2-acylglycerophosphoglycerol, n-C18:1) | 2-Acyl-sn-glycero-3-phosphoglycerol octadec-11-enoyl + H2O <-> H+ + Glycerophosphoglycerol + octadecenoate | cytosol | 3.1.1.5 | EOS73526.1 | -
Lysophospholipase L1 (2-acylglycerophosphoglycerol, n-C14:0) (periplasm) | 1-Acyl-sn-glycero-3-phosphoglycerol tetradecanoyl + H2O <-> H+ + Glycerophosphoglycerol + Myristic acid | cytosol | 3.1.1.5 | EOS73526.1 | -
Lysophospholipase L1 (2-acylglycerophosphoglycerol, n-C18:1) (periplasm) | 1-Acyl-sn-glycero-3-phosphoglycerol octadec-11-enoyl + H2O <-> H+ + Glycerophosphoglycerol + octadecenoate | cytosol | 3.1.1.5 | EOS73526.1 | -
Lysophospholipase L2 (2-acylglycerophosphoglycerol, n-C16:1) | 2-Acyl-sn-glycero-3-phosphoglycerol hexadec-9-enoyl + H2O <-> H+ + Glycerophosphoglycerol + hexadecenoate | cytosol | 3.1.1.5 | EOS73526.1 | -
Lysophospholipase L2 (2-acylglycerophosphoethanolamine, n-C16:1) | 2-Acyl-sn-glycero-3-phosphoethanolamine hexadec-9-enoyl + H2O <-> H+ + Glycerophosphoethanolamine + hexadecenoate | cytosol | 3.1.1.5 | EOS73526.1 | -
Lysophospholipase L1 (2-acylglycerophosphoethanolamine, n-C14:1) (periplasm) | 1-Acyl-sn-glycero-3-phosphoethanolamine tetradec-7-enoyl + H2O <-> H+ + Glycerophosphoethanolamine + tetradecenoate | cytosol | 3.1.1.5 | EOS73526.1 | -
1-tetradecanoyl-sn-glycerol 3-phosphate O-acyltransferase (n-C14:0) | Myristoyl-ACP + 1-tetradecanoyl-sn-glycerol 3-phosphate + H+ -> ACP + 1,2-ditetradecanoyl-sn-glycerol 3-phosphate | cytosol | 2.3.1.51 | EOS74361.1 or EOS72427.1 | -
CDP-diacylglycerol synthetase (n-C14:0) | CTP + 1,2-ditetradecanoyl-sn-glycerol 3-phosphate -> PPi + H+ + CDP-1,2-ditetradecanoylglycerol | cytosol | 2.7.7.41 | EOS73150.1 | -
isohexadecanoyl-phosphatidate cytidylyltransferase | 1,2-diisohexadecanoyl-sn-glycerol 3-phosphate + CTP -> CDP-1,2-diisohexadecanoylglycerol + PPi + H+ | cytosol | 2.7.7.41 | EOS73150.1 | -
Lactose galactohydrolase | LACT + H2O <-> D-Glucose + Galactose | cytosol | 3.2.1.108, 3.2.1.23 | EOS74389.1 or EOS73573.1 or EOS74390.1 or EOS73574.1 or EOS77569.1 or EOS75590.1 or EOS73610.1 or EOS74695.1 or EOS73869.1 | -
Amylomaltase (maltohexaose) | Maltose + Maltohexaose <-> Maltoheptaose + D-Glucose | cytosol | 2.4.1.25 | EOS77430.1 | -
CDP-diacylglycerol synthetase (n-C14:1) | 1,2-ditetradec-7-enoyl-sn-glycerol 3-phosphate + CTP -> CDP-1,2-ditetradec-7-enoylglycerol + PPi + H+ | cytosol | 2.7.7.41 | EOS73150.1 | -
O3-acetyl-L-serine:thiosulfate 2-amino-2-carboxyethyltransferase (reducing, L-cysteine-forming) | H2S2O3 + O-Acetyl-L-serine + trdrd -> Acetate + Sulfite + H+ + L-Cysteine + trdox | cytosol | 2.5.1.47, 2.5.1.49 | EOS74408.1 | -
NADH dehydrogenase (menaquinone-8 & 0 protons) | Menaquinone 8 + NADH + H+ -> Menaquinol 8 + NAD | cytosol | 1.6.5.3 | EOS75689.1 | -
quinone reductase | 2-Demethylmenaquinone 8 + NADH + H+ -> 2-Demethylmenaquinol 8 + NAD | cytosol | 1.6.5.2, 1.6.5.3 | EOS75689.1 | -
13-methyl-3-oxo-tetra-decanoyl-ACP:NADP+ oxidoreductase | 13-methyl-3-oxo-tetra-decanoyl-ACP + NADPH + H+ <-> 13-methyl-3-hydroxy-tetra-decanoyl-ACP + NADP | cytosol | 1.1.1.0 | EOS76250.1 | -
13-methyl-3-hydroxy-tetra-decanoyl-ACP hydro-lyase | 13-methyl-3-hydroxy-tetra-decanoyl-ACP <-> 13-methyl-trans-tetra-dec-2-enoyl-ACP + H2O | cytosol | 4.2.1.0 | EOS77577.1 | -
8-methyl-3-oxo-nonanoyl-ACP:NADP+ oxidoreductase | 8-methyl-3-oxo-nonanoyl-ACP + NADPH + H+ <-> 8-methyl-3-hydroxy-nonanoyl-ACP + NADP | cytosol | 1.1.1.0 | EOS76250.1 | -
NAD kinase (dTTP) | TTP + NAD -> dTDP + NADP + H+ | cytosol | 2.7.1.23 | EOS78203.1 | -